Pathway: Phenylalanine metabolism - Mycolicibacterium smegmatis INHR2
KEGG pathway msh00360
Organism: Mycolicibacterium smegmatis INHR2 (Prokaryotes > Bacteria > Actinomycetota > Mycolicibacterium)
Derived from the reference map by orthology, which does not show that the pathway is active here.
Class: Metabolism > Amino acid metabolism

Trans-cinnamate degradation, trans-cinnamate => acetyl-CoA (module M00545, complete in this genome)
1. trans-Cinnamate => cis-3-(3-Carboxyethenyl)-3,5-cyclohexadiene-1,2-diol. trans-Cinnamate + Oxygen + NADH + H+ <=> cis-3-(3-Carboxyethenyl)-3,5-cyclohexadiene-1,2-diol + NAD+ (R06783, EC 1.14.12.19). Catalysed by 3-phenylpropionate/trans-cinnamate dioxygenase ferredoxin reductase component: LI98_17895, LI98_07295; 3-phenylpropionate/trans-cinnamate dioxygenase ferredoxin component: LI98_07305.
2. cis-3-(3-Carboxyethenyl)-3,5-cyclohexadiene-1,2-diol => trans-2,3-Dihydroxycinnamate. Reaction R06785. No gene is listed for this step.
3. From the substrate of step 1: trans-Cinnamate => trans-3-Hydroxycinnamate. Reaction R06781. No gene is listed for this step.
4. trans-3-Hydroxycinnamate => trans-2,3-Dihydroxycinnamate. trans-3-Hydroxycinnamate + Oxygen + NADH + H+ <=> trans-2,3-Dihydroxycinnamate + H2O + NAD+ (R06787, EC 1.14.13.127). Catalysed by 3-(3-hydroxy-phenyl)propionate hydroxylase: LI98_24075.
5. trans-2,3-Dihydroxycinnamate => 2-Hydroxy-6-ketononatrienedioate. trans-2,3-Dihydroxycinnamate + Oxygen <=> 2-Hydroxy-6-ketononatrienedioate (R06788, EC 1.13.11.16). Catalysed by 2,3-dihydroxyphenylpropionate 1,2-dioxygenase: mhpB (LI98_24070).
6. 2-Hydroxy-6-ketononatrienedioate => 2-Hydroxy-2,4-pentadienoate. 2-Hydroxy-6-ketononatrienedioate + H2O <=> 2-Hydroxy-2,4-pentadienoate + Fumarate (R06789, EC 3.7.1.14). Catalysed by 2-hydroxy-6-oxonona-2,4-dienedioate hydrolase: LI98_24080.
7. 2-Hydroxy-2,4-pentadienoate => 4-Hydroxy-2-oxopentanoate. 2-Hydroxy-2,4-pentadienoate + H2O <=> 4-Hydroxy-2-oxopentanoate (R02601, EC 4.2.1.80). Catalysed by 2-keto-4-pentenoate hydratase: LI98_29380.
8. 4-Hydroxy-2-oxopentanoate => Acetaldehyde. Acetaldehyde + Pyruvate <=> 4-Hydroxy-2-oxopentanoate (R00750, EC 4.1.3.39). Catalysed by 4-hydroxy 2-oxovalerate aldolase: LI98_29370, LI98_20590.
9. Acetaldehyde <=> Acetyl-CoA. Acetaldehyde + CoA + NAD+ <=> Acetyl-CoA + NADH + H+ (R00228, EC 1.2.1.10). Catalysed by acetaldehyde dehydrogenase: LI98_29375, LI98_20585.

Further reactions
- 2-(1,2-Epoxy-1,2-dihydrophenyl)acetyl-CoA <=> 2-Oxepin-2(3H)-ylideneacetyl-CoA (R09837, EC 5.3.3.18). Catalysed by 2-(1,2-epoxy-1,2-dihydrophenyl)acetyl-CoA isomerase: LI98_11060, LI98_21320, LI98_33480.
- 3-Oxo-5,6-dehydrosuberyl-CoA => 5-Carboxy-2-pentenoyl-CoA. 3-Oxo-5,6-dehydrosuberyl-CoA + CoA <=> 5-Carboxy-2-pentenoyl-CoA + Acetyl-CoA (R09839, EC 2.3.1.223). Catalysed by 2-(1,2-epoxy-1,2-dihydrophenyl)acetyl-CoA isomerase: LI98_11060, LI98_21320, LI98_33480.
- 5-Carboxy-2-pentenoyl-CoA => (3S)-3-Hydroxyadipyl-CoA. 5-Carboxy-2-pentenoyl-CoA + H2O <=> (3S)-3-Hydroxyadipyl-CoA (R06942, EC 4.2.1.17). Catalysed by enoyl-CoA hydratase: LI98_26105, LI98_23295, LI98_15620, LI98_05205, LI98_11580.
- (3S)-3-Hydroxyadipyl-CoA => 3-Oxoadipyl-CoA. (3S)-3-Hydroxyadipyl-CoA + NAD+ <=> 3-Oxoadipyl-CoA + NADH + H+ (R06941, EC 1.1.1.157). Catalysed by 3-hydroxybutyryl-CoA dehydrogenase: LI98_04530, LI98_33565, LI98_20395, LI98_20420, LI98_20425.
- 3-(2,3-Dihydroxyphenyl)propanoate => 2-Hydroxy-6-oxonona-2,4-diene-1,9-dioate. 3-(2,3-Dihydroxyphenyl)propanoate + Oxygen <=> 2-Hydroxy-6-oxonona-2,4-diene-1,9-dioate (R04376, EC 1.13.11.16). Catalysed by 2,3-dihydroxyphenylpropionate 1,2-dioxygenase: mhpB.
- 2-Hydroxy-6-oxonona-2,4-diene-1,9-dioate => Succinate + 2-Hydroxy-2,4-pentadienoate. 2-Hydroxy-2,4-pentadienoate + Succinate <=> 2-Hydroxy-6-oxonona-2,4-diene-1,9-dioate + H2O (R02603, EC 3.7.1.14). Catalysed by 2-hydroxy-6-oxonona-2,4-dienedioate hydrolase: LI98_24080.
- 3-(3-Hydroxyphenyl)propanoic acid => 3-(2,3-Dihydroxyphenyl)propanoate. 3-(3-Hydroxyphenyl)propanoic acid + Oxygen + NADH + H+ <=> 3-(2,3-Dihydroxyphenyl)propanoate + H2O + NAD+ (R06786, EC 1.14.13.127). Catalysed by 3-(3-hydroxy-phenyl)propionate hydroxylase: LI98_24075.
- Phenylpropanoate => cis-3-(Carboxy-ethyl)-3,5-cyclo-hexadiene-1,2-diol. Phenylpropanoate + Oxygen + NADH + H+ <=> cis-3-(Carboxy-ethyl)-3,5-cyclo-hexadiene-1,2-diol + NAD+ (R06782, EC 1.14.12.19). Catalysed by 3-phenylpropionate/trans-cinnamate dioxygenase ferredoxin reductase component: LI98_17895, LI98_07295; 3-phenylpropionate/trans-cinnamate dioxygenase ferredoxin component: LI98_07305.
- Phenylpyruvate <=> L-Phenylalanine. L-Phenylalanine + 2-Oxoglutarate <=> Phenylpyruvate + L-Glutamate (R00694, EC 2.6.1.9). Catalysed by histidinol-phosphate aminotransferase: LI98_31410, LI98_15950, LI98_07450.
- D-Phenylalanine => Phenylpyruvate. D-Phenylalanine + H2O + Quinone <=> Phenylpyruvate + Ammonia + Hydroquinone (R01374, EC 1.4.5.1). Catalysed by D-amino-acid dehydrogenase: LI98_05610, LI98_31110.
- 2-Phenylacetamide => Phenylacetic acid. 2-Phenylacetamide + H2O <=> Phenylacetic acid + Ammonia (R02540, EC 3.5.1.4). Catalysed by amidase: LI98_17450, LI98_22235, LI98_02400, LI98_12555, LI98_32990, LI98_19730.
- L-Phenylalanine => 2-Phenylacetamide. L-Phenylalanine + Oxygen <=> 2-Phenylacetamide + CO2 (R00698, EC 1.11.1.21). Catalysed by catalase-peroxidase: LI98_18535, LI98_31565, LI98_17230.
- Phenethylamine <=> Phenylacetaldehyde. Phenethylamine + Oxygen + H2O <=> Phenylacetaldehyde + Ammonia + Hydrogen peroxide (R02613, EC 1.4.3.21, 1.4.3.4). Catalysed by monoamine oxidase: LI98_10150; primary-amine oxidase: tynA (LI98_12580), LI98_19120.
- Phenylethyl alcohol <=> Phenylacetaldehyde. Phenylethyl alcohol + NAD+ <=> Phenylacetaldehyde + NADH + H+ (R02611, EC 1.1.1.90). Catalysed by aryl-alcohol dehydrogenase: LI98_10140, LI98_20060.

Modules complete in this genome
- Trans-cinnamate degradation, trans-cinnamate => acetyl-CoA (M00545)
